Cardiolipin Biosynthesis CL(a-13:0/i-12:0/i-17:0/i-15:0) (SMP0045463, PW046369)

Organism: Homo sapiens
Category: Disease

Summary:
Cardiolipin (CL) is an important component of the inner mitochondrial membrane where it constitutes about 20% of the total lipid composition. It is essential for the optimal function of numerous enzymes that are involved in mitochondrial energy metabolism. (Wikipedia) Cardiolipin biosynthesis occurs mainly in the mitochondria, but there also exists an alternative synthesis route for CDP-diacylglycerol that takes place in the endoplasmic reticulum. This second route may supplement this pathway. All membrane-localized enzymes are coloured dark green in the image. First, dihydroxyacetone phosphate (or glycerone phosphate) from glycolysis is used by the cytosolic enzyme glycerol-3-phosphate dehydrogenase [NAD(+)] to synthesize sn-glycerol 3-phosphate. Second, the mitochondrial outer membrane enzyme glycerol-3-phosphate acyltransferase esterifies an acyl-group to the sn-1 position of sn-glycerol 3-phosphate to form 1-acyl-sn-glycerol 3-phosphate (lysophosphatidic acid or LPA). Third, the enzyme 1-acyl-sn-glycerol-3-phosphate acyltransferase converts LPA into phosphatidic acid (PA or 1,2-diacyl-sn-glycerol 3-phosphate) by esterifying an acyl-group to the sn-2 position of the glycerol backbone. PA is then transferred to the inner mitochondrial membrane to continue cardiolipin synthesis. Fourth, magnesium-dependent phosphatidate cytidylyltransferase catalyzes the conversion of PA into CDP-diacylglycerol. Fifth, CDP-diacylglycerol--glycerol-3-phosphate 3-phosphatidyltransferase synthesizes phosphatidylglycerophosphate (PGP). Sixth, phosphatidylglycerophosphatase and protein-tyrosine phosphatase dephosphorylates PGP to form phosphatidylglycerol (PG). Last, cardiolipin synthase catalyzes the synthesis of cardiolipin by transferring a phosphatidyl group from a second CDP-diacylglycerol to PG. It requires a divalent metal cation cofactor. Newly synthesized cardiolipins undergo remodeling, a process carried out by the enzyme tafazzin. A mutated tafazzin gene disrupts this post-synthetic remodeling and causes Barth syndrome (BTHS), an X-linked human disease (PMID: 16973164). BTHS patients seem to lack acyl specificity and consequently, many potential cardiolipin species can exist (PMID: 16226238).

Reactions:
1. NADH + Dihydroxyacetone phosphate + Hydrogen Ion => NAD + Glycerol 3-phosphate; catalysed by Glycerol-3-phosphate dehydrogenase [NAD(+)], cytoplasmic (GPD1)
2. Anteisotridecanoyl-CoA + Glycerol 3-phosphate => Coenzyme A + LPA(a-13:0/0:0); catalysed by Glycerol-3-phosphate acyltransferase 1, mitochondrial (GPAM)
3. Isododecanoyl-CoA + LPA(a-13:0/0:0) => Coenzyme A + PA(a-13:0/i-12:0); catalysed by 1-acyl-sn-glycerol-3-phosphate acyltransferase epsilon (AGPAT5)
4. PA(a-13:0/i-12:0) + Cytidine triphosphate => CDP-DG(a-13:0/i-12:0) + Pyrophosphate; catalysed by Phosphatidate cytidylyltransferase 2 (CDS2); EC 2.7.7.41
5. CDP-DG(a-13:0/i-12:0) + Glycerol 3-phosphate => Cytidine monophosphate + PGP(a-13:0/i-12:0); catalysed by CDP-diacylglycerol--glycerol-3-phosphate 3-phosphatidyltransferase, mitochondrial (PGS1); EC 2.7.8.5
6. Water + PGP(a-13:0/i-12:0) => PG(a-13:0/i-12:0) + Phosphate; catalysed by Phosphatidylglycerophosphatase and protein-tyrosine phosphatase 1 (PTPMT1)
7. CDP-DG(i-17:0/i-15:0) + PG(a-13:0/i-12:0) => Cytidine monophosphate + CL(a-13:0/i-12:0/i-17:0/i-15:0); catalysed by Cardiolipin synthase (CRLS1)

Linked pathways:
Glycolysis via Dihydroxyacetone phosphate

Proteins:
Phosphatidate cytidylyltransferase 2 (CDS2, O95674); Cardiolipin synthase (CRLS1, Q9UJA2); CDP-diacylglycerol--glycerol-3-phosphate 3-phosphatidyltransferase, mitochondrial (PGS1, Q32NB8); Glycerol-3-phosphate acyltransferase 1, mitochondrial (GPAM, Q9HCL2); Glycerol-3-phosphate dehydrogenase [NAD(+)], cytoplasmic (GPD1, P21695); Phosphatidylglycerophosphatase and protein-tyrosine phosphatase 1 (PTPMT1, Q8WUK0); 1-acyl-sn-glycerol-3-phosphate acyltransferase epsilon (AGPAT5, Q9NUQ2)

Metabolites:
Anteisotridecanoyl-CoA; CDP-DG(a-13:0/i-12:0); CDP-DG(i-17:0/i-15:0); CL(a-13:0/i-12:0/i-17:0/i-15:0); Coenzyme A; Cytidine monophosphate; Cytidine triphosphate; Dihydroxyacetone phosphate; Glycerol 3-phosphate; Hydrogen Ion; Isododecanoyl-CoA; LPA(a-13:0/0:0); NAD; NADH; PA(a-13:0/i-12:0); PG(a-13:0/i-12:0); PGP(a-13:0/i-12:0); Phosphate; Pyrophosphate; Water

References:
PMID 16678169, PMID 21173190, PMID 22409430, PMID 18238778, PMID 16460752, PMID 24549054, PMID 7772607, PMID 14702039, PMID 17974005